One subsystem of Gut microbiome atlas model msp_0340, a genome-scale metabolic model of [Clostridium] leptum (metagenomic species pangenome msp_0340): 4 reactions.
The model file names no subsystems; reactions are grouped by the subsystem or pathway that their identifiers have in BiGG, VMH, KEGG or MetaCyc, so a group may be only a fragment of its pathway.

- H2O + 3-Fumarylpyruvate -> Pyruvate + H+ + Fumarate in the cytosol. 3-Fumarylpyruvate acylhydrolase (EC 3.7.1.5), no gene assigned.
- 2,4-Dihydroxyhept-2-enedioate -> Pyruvate + 4-Oxobutanoate in the cytosol. rxn01203 (EC 4.1.2.-), no gene assigned.
- ATP + CoA + H+ + 4-Hydroxyphenylacetate -> PPi + AMP + 4-Hydroxyphenylacetyl-CoA in the cytosol. 4-Hydroxyphenylacetate:CoA ligase (AMP-forming) (EC 6.2.1.30, 6.2.1.-), no gene assigned.
- NADH + H+ + 3,4-Dihydroxymandelaldehyde -> NAD + 3,4-Dihydroxyphenylethyleneglycol in the cytosol. 3,4-Dihydroxyphenylethyleneglycol:NAD+ oxidoreductase (EC 1.1.1.1), no gene assigned.

Subsystem: Tyrosine metabolism